iCN718 strain model 470.1574: Glycerophospholipid metabolism
Organism: Acinetobacter baumannii strain 470.1574
24 reactions and 28 genes.

- Sn-Glycero-3-phosphocholine + H2O -> Choline C5H14NO + Glycerol 3-phosphate + H+ in the cytosol. Glycerophosphodiester phosphodiesterase (Glycerophosphocholine) (EC 3.1.4.2, 3.1.4.46), encoded by ABAYE0604 or ABAYE0826.
- Glycerol 3-phosphate + NADP+ -> Dihydroxyacetone phosphate + H+ + NADPH in the cytosol. Glycerol-3-phosphate dehydrogenase (NADP) (EC 1.1.1.94), encoded by ABAYE1223.
- Glycerol 3-phosphate + Menaquinone 8 <-> Dihydroxyacetone phosphate + Menaquinol 8 in the cytosol. Glycerol-3-phosphate dehydrogenase (menaquinone-8), encoded by ABAYE0817.
- Glycerol 3-phosphate + Menaquinone 7 C46H64O2 <-> Dihydroxyacetone phosphate + Menaquinol 7 C46H66O2 in the cytosol. Glycerol 3 phosphate dehydrogenase  menaquinone 7, encoded by ABAYE0817.
- Dihydroxyacetone phosphate + H+ + NADH -> Glycerol 3-phosphate + NAD+ in the cytosol. Glycerol 3 phosphate dehydrogenase  NAD (EC 1.1.1.8, 1.1.1.94), encoded by ABAYE1223.
- Glycerol 3-phosphate + Ubiquinone-8 -> Dihydroxyacetone phosphate + Ubiquinol-8 in the cytosol. Glycerol-3-phosphate dehydrogenase (ubiquinone-8), encoded by ABAYE0817.
- CDP-1,2-dihexadecanoylglycerol + Glycerol 3-phosphate <-> CMP C9H12N3O8P + H+ + Phosphatidylglycerophosphate (dihexadecanoyl, n-C16:0) in the cytosol. Phosphatidylglycerol synthase (n-C16:0) (EC 2.7.8.5), encoded by ABAYE3463.
- CDP-1,2-dihexadecanoylglycerol + L-Serine <-> CMP C9H12N3O8P + H+ + Phosphatidylserine (dihexadecanoyl, n-C16:0) in the cytosol. Phosphatidylserine syntase (n-C16:0) (EC 2.7.8.8), encoded by ABAYE0470.
- CDP-1,2-dihexadecanoylglycerol + Phosphatidylglycerol (dihexadecanoyl, n-C16:0) <-> Cardiolipin (tetrahexadecanoyl, n-C16:0) + CMP C9H12N3O8P in the cytosol. CLS, no gene assigned.
- H+ + Phosphatidylserine (dihexadecanoyl, n-C16:0) -> CO2 + Phosphatidylethanolamine (dihexadecanoyl, n-C16:0) in the cytosol. Phosphatidylserine decarboxylase (n-C16:0) (EC 4.1.1.65), encoded by ABAYE0104.
- Phosphatidylethanolamine (dihexadecanoyl, n-C16:0) <-> 2-Acyl-sn-glycero-3-phosphoethanolamine (n-C16:0) + 0.041 Beta hydroxy dodecanoic acid + 0.015 Decanoic acid + 0.048 Dodecanoic acid + 0.017 Heptadecanoic acid + 0.016 Heptadecenoic acid + 0.281 Hexadecanoic acid + 0.192 Hexadecenoic acid + 0.008 Octadecanoic acid + 0.375 Octadecenoic acid + 0.003 Pentadecanoic acid + 0.003 Tetradecanoic acid in the cytosol. PEPHL, encoded by ABAYE1646.
- 0.041 Beta hydroxy dodecanoic acid + 0.015 Decanoyl acyl carrier protein + 0.048 Dodecanoyl-ACP + Glycerol 3-phosphate + 0.017 Heptadecanoyl-ACP + 0.016 Heptadecenoyl-ACP + 0.281 Hexanoyl acyl carrier protein + 0.192 Hexadecenoyl-ACP + 0.008 Octanoyl acyl carrier protein + 0.375 Octadecenoyl-ACP + 0.003 Pentadecanoyl-ACP + 0.003 Tetradecanoyl-ACP <-> 0.958 Acyl carrier protein + 1-acyl-sn-glycerol 3-phosphate in the cytosol. G3POACTF, encoded by ABAYE0397.
- 1-acyl-sn-glycerol 3-phosphate + 0.041 Beta hydroxy dodecanoic acid + 0.015 Decanoyl acyl carrier protein + 0.048 Dodecanoyl-ACP + 0.017 Heptadecanoyl-ACP + 0.016 Heptadecenoyl-ACP + 0.281 Hexanoyl acyl carrier protein + 0.192 Hexadecenoyl-ACP + 0.008 Octanoyl acyl carrier protein + 0.375 Octadecenoyl-ACP + 0.003 Pentadecanoyl-ACP + 0.003 Tetradecanoyl-ACP <-> 0.958 Acyl carrier protein + 0.958 1,2-dihexadecanoyl-sn-glycerol 3-phosphate in the cytosol. AGLPACTF, encoded by ABAYE0497.
- CTP C9H12N3O14P3 + H+ + 1,2-dihexadecanoyl-sn-glycerol 3-phosphate <-> CDP-1,2-dihexadecanoylglycerol + Diphosphate in the cytosol. CDP-diacylglycerol synthetase (n-C16:0) (EC 2.7.7.41), encoded by ABAYE1580.
- Phosphatidylethanolamine (dihexadecanoyl, n-C16:0) <-> 1,2-Diacyl-sn-glycerol (dihexadecanoyl, n-C16:0) + Ethanolamine phosphate in the cytosol. PLCE, encoded by ABAYE1520 or ABAYE3825.
- 1,2-Diacyl-sn-glycerol (dihexadecanoyl, n-C16:0) + ATP C10H12N5O13P3 -> ADP C10H12N5O10P2 + H+ + 1,2-dihexadecanoyl-sn-glycerol 3-phosphate in the cytosol. Diacylglycerol kinase (n-C16:0) (EC 2.7.1.107), encoded by ABAYE0824.
- Phosphatidylcholine(16:0/16:0) <-> 1,2-Diacyl-sn-glycerol (dihexadecanoyl, n-C16:0) + Choline phosphate in the cytosol. PLCC, encoded by ABAYE1520 or ABAYE3825.
- Phosphatidylglycerol (dihexadecanoyl, n-C16:0) <-> 1,2-Diacyl-sn-glycerol (dihexadecanoyl, n-C16:0) + Glycerol 3-phosphate in the cytosol. PLCG, encoded by ABAYE1520 or ABAYE3825.
- Acetyl-CoA + Glycerol 3-phosphate -> 2-acyl-sn-glycerol 3-phosphate + CoA in the cytosol. ACTF, encoded by ABAYE0497 or ABAYE0625 or ABAYE1513 or ABAYE1675 or ABAYE1715 or ABAYE2153 or ABAYE2367 or ABAYE2483 or ABAYE3572 or ABAYE3588 or ABAYE3697.
- Phosphatidylserine (dihexadecanoyl, n-C16:0) -> 2-acyl-sn-glycero-3-phosphoserine + 0.041 Beta hydroxy dodecanoic acid + 0.015 Decanoic acid + 0.048 Dodecanoic acid + 0.017 Heptadecanoic acid + 0.016 Heptadecenoic acid + 0.281 Hexadecanoic acid + 0.192 Hexadecenoic acid + 0.008 Octadecanoic acid + 0.375 Octadecenoic acid + 0.003 Pentadecanoic acid + 0.003 Tetradecanoic acid in the cytosol. PSPHL, encoded by ABAYE1646.
- H2O + Phosphatidylglycerophosphate (dihexadecanoyl, n-C16:0) -> Phosphatidylglycerol (dihexadecanoyl, n-C16:0) + Phosphate in the cytosol. Phosphatidylglycerol phosphate phosphatase (n-C16:0) (EC 3.1.3.27), encoded by ABAYE0749 or ABAYE3269.
- Sn-Glycero-3-phosphoethanolamine + H2O -> Ethanolamine + Glycerol 3-phosphate + H+ in the cytosol. Glycerophosphodiester phosphodiesterase (Glycerophosphoethanolamine) (EC 3.1.4.2, 3.1.4.46), encoded by ABAYE0604 or ABAYE0826.
- Ethanolamine -> Acetaldehyde + Ammonium in the cytosol. Ethanolamine ammonia-lyase (EC 4.3.1.7), encoded by ABAYE1457 and ABAYE1458.
- Phosphatidylcholine(16:0/16:0) -> 2-acyl-sn-glycero-3-phosphatidylcholine + 0.041 Beta hydroxy dodecanoic acid + 0.015 Decanoic acid + 0.048 Dodecanoic acid + 0.017 Heptadecanoic acid + 0.016 Heptadecenoic acid + 0.281 Hexadecanoic acid + 0.192 Hexadecenoic acid + 0.008 Octadecanoic acid + 0.375 Octadecenoic acid + 0.003 Pentadecanoic acid + 0.003 Tetradecanoic acid in the cytosol. PCPHL, encoded by ABAYE1646.

Genes: ABAYE1223, ABAYE0817, ABAYE0824, ABAYE0604, ABAYE0826, ABAYE1580, ABAYE0470, ABAYE0104, ABAYE3463, ABAYE0749, ABAYE3269, ABAYE1457, ABAYE1458, ABAYE0497, ABAYE0625, ABAYE1513, ABAYE1675, ABAYE1715, ABAYE2153, ABAYE2367, ABAYE2483, ABAYE3572, ABAYE3588, ABAYE3697, ABAYE0397, ABAYE1646, ABAYE1520, ABAYE3825